One subsystem of Staphylococcus aureus subsp. aureus COL (ModelSEED/ProjectNotebooks), a genome-scale metabolic model of Staphylococcus aureus subsp. aureus COL: 18 reactions and 5 genes.
The model file names no subsystems; reactions are grouped by the subsystem or pathway that their identifiers have in BiGG, VMH, KEGG or MetaCyc, so a group may be only a fragment of its pathway.

- (S)-3-Hydroxydodecanoyl-CoA <=> (2E)-Dodecenoyl-CoA + H2O in the cytosol. (S)-3-Hydroxydodecanoyl-CoA hydro-lyase (EC 4.2.1.17, 4.2.1.74), encoded by peg_678.
- NAD + (S)-3-Hydroxytetradecanoyl-CoA <=> H+ + 3-Oxotetradecanoyl-CoA + NADH in the cytosol. (S)-3-Hydroxytetradecanoyl-CoA:NAD+ oxidoreductase (EC 1.1.1.211, 1.1.1.35), encoded by peg_2403 or peg_678.
- Lauroyl-CoA + Acetyl-CoA <=> CoA + 3-Oxotetradecanoyl-CoA in the cytosol. Lauroyl-CoA:acetyl-CoA C-acyltransferase (EC 2.3.1.16), encoded by peg_884 or peg_115 or peg_677.
- (S)-Hydroxyhexanoyl-CoA <=> (2E)-Hexenoyl-CoA + H2O in the cytosol. (S)-Hydroxyhexanoyl-CoA hydro-lyase (EC 4.2.1.-, 4.2.1.17, 4.2.1.74), encoded by peg_678.
- (S)-3-Hydroxyhexadecanoyl-CoA <=> H2O + (2E)-Hexadecenoyl-CoA in the cytosol. (S)-3-Hydroxyhexadecanoyl-CoA hydro-lyase (EC 4.2.1.17, 4.2.1.74), encoded by peg_678.
- NAD + (S)-Hydroxydecanoyl-CoA <=> H+ + NADH + 3-Oxodecanoyl-CoA in the cytosol. (S)-Hydroxydecanoyl-CoA:NAD+ oxidoreductase (EC 1.1.1.211, 1.1.1.35), encoded by peg_2403 or peg_678.
- Acetyl-CoA + Octanoyl-CoA <=> CoA + 3-Oxodecanoyl-CoA in the cytosol. Octanoyl-CoA:acetyl-CoA C-acyltransferase (EC 2.3.1.16), encoded by peg_884 or peg_115 or peg_677.
- Decanoyl-CoA + Acetyl-CoA <=> CoA + 3-Oxododecanoyl-CoA in the cytosol. Decanoyl-CoA:acetyl-CoA C-acyltransferase (EC 2.3.1.16), encoded by peg_884 or peg_115 or peg_677.
- NAD + (S)-3-Hydroxydodecanoyl-CoA <=> H+ + NADH + 3-Oxododecanoyl-CoA in the cytosol. (S)-3-Hydroxydodecanoyl-CoA:NAD+ oxidoreductase (EC 1.1.1.211, 1.1.1.35), encoded by peg_2403 or peg_678.
- (S)-3-Hydroxytetradecanoyl-CoA <=> (2E)-Tetradecenoyl-CoA + H2O in the cytosol. (S)-3-Hydroxytetradecanoyl-CoA hydro-lyase (EC 4.2.1.17, 4.2.1.74), encoded by peg_678.
- Hexanoyl-CoA + Acetyl-CoA <=> 3-Oxooctanoyl-CoA + CoA in the cytosol. Hexanoyl-CoA:acetyl-CoA C-acyltransferase (EC 2.3.1.16), encoded by peg_884 or peg_115 or peg_677.
- (S)-Hydroxyoctanoyl-CoA + NAD <=> 3-Oxooctanoyl-CoA + H+ + NADH in the cytosol. (S)-Hydroxyoctanoyl-CoA:NAD+ oxidoreductase (EC 1.1.1.211, 1.1.1.35), encoded by peg_2403 or peg_678.
- (S)-Hydroxyoctanoyl-CoA <=> H2O + (2E)-Octenoyl-CoA in the cytosol. (S)-Hydroxyoctanoyl-CoA hydro-lyase (EC 4.2.1.17, 4.2.1.74), encoded by peg_678.
- (S)-Hydroxydecanoyl-CoA <=> (2E)-Decenoyl-CoA + H2O in the cytosol. (S)-Hydroxydecanoyl-CoA hydro-lyase (EC 4.2.1.17, 4.2.1.74), encoded by peg_678.
- NAD + (S)-Hydroxyhexanoyl-CoA <=> 3-Oxohexanoyl-CoA + H+ + NADH in the cytosol. (S)-Hydroxyhexanoyl-CoA:NAD+ oxidoreductase (EC 1.1.1.211, 1.1.1.35), encoded by peg_2403 or peg_678.
- Butyryl-CoA + Acetyl-CoA <=> 3-Oxohexanoyl-CoA + CoA in the cytosol. Acetyl-CoA:acetyl-CoA C-acetyltransferase (EC 2.3.1.16, 2.3.1.9), encoded by peg_884 or peg_115 or peg_677.
- (S)-3-Hydroxyhexadecanoyl-CoA + NAD <=> H+ + NADH + 3-Oxopalmitoyl-CoA in the cytosol. (S)-3-Hydroxyhexadecanoyl-CoA:NAD+ oxidoreductase (EC 1.1.1.211, 1.1.1.35), encoded by peg_2403 or peg_678.
- Acetyl-CoA + Myristoyl-CoA <=> CoA + 3-Oxopalmitoyl-CoA in the cytosol. myristoyl-CoA:acetylCoA C-myristoyltransferase (EC 2.3.1.155, 2.3.1.16), encoded by peg_884 or peg_115 or peg_677.

Subsystem: Fatty acid elongation